AGORA2 Enterococcus faecalis 7330245 2, a genome-scale metabolic model of Enterococcus faecalis 7330245 2: subsystems with one or two reactions

1. 4-oxalocrotonate tautomerase, EC 5.3.2.6
   2-Hydroxymuconate <-> 4-Oxalocrotonate  (cytosol)
   Genes: Q9U_RS16040
2. 4-carboxymuconolactone decarboxylase, EC 4.1.1.44
   2-Carboxy-2,5-dihydro-5-oxofuran-2-acetate + proton -> 5-Oxo-4,5-dihydrofuran-2-acetate + Carbon dioxide  (cytosol)
   Genes: Q9U_RS16700
Subsystem: Benzoate degradation

1. 4-Nitrophenyl phosphate phosphohydrolase, EC 3.1.3.1, 3.1.3.2, 3.1.3.41
   4-nitrophenyl phosphate(2-) + Water -> proton + hydrogenphosphate + 4-Hydroxynitrobenzene, p-Nitrophenol  (cytosol)
   Genes: Q9U_RS16835
Subsystem: Aminobenzoate degradation

1. L-ascorbate 6-phosphate lactonase, EC 3.1.1.-
   L-ascorbate-6-phosphate + Water -> 3-keto-L-gulonate-6-phosphate + proton  (cytosol)
   Genes: Q9U_RS09430
Subsystem: Ascorbate and aldarate metabolism

1. biotin-carboxyl-carrier-protein:carbon-dioxide ligase (ADP-forming)
   Holocarboxylase (biotin covalent bound to Lys residue of apoC) + ATP + Bicarbonate -> ADP + Carboxybiotin-carboxyl-carrier protein + proton + hydrogenphosphate  (cytosol)
   Genes: Q9U_RS16135 and Q9U_RS16125 and Q9U_RS18115 and unknown gene
Subsystem: Biotin metabolism

1. Glucose-1-Phosphate Thymidylyltransferase, EC 2.7.7.24
   dTTP + D-Glucose 1-phosphate + proton -> dTDP-glucose(2-) + Diphosphate  (cytosol)
   Genes: Q9U_RS13810
2. DTDPglucose 4, 6-Dehydratase, EC 4.2.1.46
   dTDP-glucose(2-) -> dTDP-4-dehydro-6-deoxy-alpha-D-glucose(2-) + Water  (cytosol)
   Genes: Q9U_RS13800
Subsystem: Nucleotide sugar metabolism

1. glutamyl-tRNA reductase, EC 1.2.1.70
   L-Glutamyl-tRNA(Glu) + proton + Nicotinamide adenine dinucleotide phosphate - reduced -> L-Glutamate 1-semialdehyde + Nicotinamide adenine dinucleotide phosphate + tRNA (Glu)  (cytosol)
2. Glutamyl-tRNA synthetase, EC 6.1.1.17
   ATP + L-glutamate + tRNA (Glu) -> AMP + L-Glutamyl-tRNA(Glu) + Diphosphate  (cytosol)
   Genes: Q9U_RS04145
Subsystem: tRNA Charging

1. GTP Cyclohydrolase I, EC 3.5.4.16
   GTP + Water -> 7,8-dihydroneopterin 3-triphosphate(4-) + Formate + proton  (cytosol)
   Genes: 1151200.3.2942_1.peg
Subsystem: Tetrahydrobiopterin metabolism

1. Carboxylic Acid Dissociation, EC 4.2.1.1
   Carbon dioxide + Water <-> proton + Bicarbonate  (cytosol)
Subsystem: Miscellaneous

1. Cystathionine Gamma-Lyase, EC 4.4.1.1
   Water + selenomethionine <-> 2-Oxobutanoate + Methaneselenol + Ammonium  (cytosol)
   Genes: 1151200.3.269.peg
2. Selenophosphate Synthase, EC 2.7.9.3
   ATP + Water + Selenide -> AMP + hydrogenphosphate + Selenophosphate  (cytosol)
   Genes: Q9U_RS14910
Subsystem: Selenoamino acid metabolism

1. isochorismatase, EC 3.3.2.1
   Water + Isochorismate -> 2,3-Dihydro-2,3-dihydroxybenzoate + Pyruvate  (cytosol)
   Genes: Q9U_RS17410
Subsystem: Biosynthesis of siderophore group nonribosomal peptides

1. Oxaloacetate Decarboxylase, EC 1.1.1.38, 1.1.1.40, 4.1.1.-, 4.1.1.3
   proton + Oxaloacetate -> Carbon dioxide + Pyruvate  (cytosol)
   Genes: Q9U_RS03865 or Q9U_RS03905 or Q9U_RS03900 or Q9U_RS03860
2. ATP:(R)-Glycerate 3-Phosphotransferase Ec:2.7.1.31
   ATP + D-glycerate -> 3-Phospho-D-glycerate + ADP + proton  (cytosol)
   Genes: Q9U_RS15270
Subsystem: Unassigned

1. Inorganic Diphosphatase, EC 3.6.1.1
   Water + Diphosphate -> proton + 2 hydrogenphosphate  (cytosol)
   Genes: Q9U_RS11550
Subsystem: Oxidative phosphorylation

1. RE1944, EC 2.3.1.65
   ATP + Lipoate <-> lipoyl-AMP(1-) + Diphosphate  (cytosol)
   Genes: Q9U_RS15720 or Q9U_RS06220
Subsystem: Lipoate metabolism

1. dTDP-4-dehydrorhamnose reductase, reversible, EC 1.1.1.133
   dTDP-4-dehydro-6-deoxy-L-mannose(2-) + proton + Nicotinamide adenine dinucleotide phosphate - reduced <-> dTDP-L-rhamnose + Nicotinamide adenine dinucleotide phosphate  (cytosol)
   Genes: Q9U_RS13795
Subsystem: Lipopolysaccharide biosynthesis

1. Peptide-methionine thioredoxin-disulfide S-oxidoreductase
   Water + Peptide-L-methionine + Oxidized thioredoxin <-> Peptide-L-methionine (R)-S-oxide + Reduced thioredoxin  (cytosol)
   Genes: Q9U_RS17815
Subsystem: Others

1. Thioredoxin reductase (EC 1.8.1.9)
   proton + Nicotinamide adenine dinucleotide phosphate - reduced + Oxidized thioredoxin <-> Nicotinamide adenine dinucleotide phosphate + Reduced thioredoxin  (cytosol)
   Genes: Q9U_RS16240 or Q9U_RS10565
Subsystem: Sulfur metabolism